Lreu_ca (Lactobacillus_reuteri_MM41A_GEM), a genome-scale metabolic model of Limosilactobacillus reuteri: subsystems with one or two reactions
The model file names no subsystems; reactions are grouped by the subsystem or pathway that their identifiers have in BiGG, VMH, KEGG or MetaCyc, so a group may be only a fragment of its pathway.

1. 1,3-propanediol dehydrogenase, EC 1.1.1.202
   H+ + NADH + 3-Hydroxypropanal <-> NAD+ + 1,3-Propanediol  (cytosol)
   Genes: G_MBLCLPDI_00032
2. Inositol 2-dehydrogenase, EC 1.1.1.18
   Myo-Inositol + NAD+ -> H+ + NADH + 2-Inosose  (cytosol)
Subsystem: Central Metabolism

1. 3 Hydroxyacyl ACPCoA Transacylase
   (R)-3-Hydroxydodecanoyl-[acyl-carrier protein] + CoA <-> Acyl carrier protein + (R)-3-Hydroxydodecanoyl-CoA  (cytosol)
2. R  Hydroxyacyl CoANADP oxidoreductase
   3-Oxododecanoyl-CoA + H+ + NADPH <-> NADP+ + (R)-3-Hydroxydodecanoyl-CoA  (cytosol)
Subsystem: PHAs Metabolism

1. HPA permease
   H+ [periplasm] + 3 Hydroxyphenylacetic acid [periplasm] -> H+ [cytosol] + 3 Hydroxyphenylacetic acid [cytosol]
   Genes: G_MBLCLPDI_00309
2. HPA monooxygenase, EC 1.14.14.9
   H+ + NADH + O2 + 3 Hydroxyphenylacetic acid -> H2O + NAD+ + 3-4-Dihydroxyphenylacetate  (cytosol)
   Genes: G_MBLCLPDI_01138
Subsystem: Aromatic Acid Breakdown

1. 3-oxoadipyl-CoA thiolase, EC 2.3.1.174
   CoA + 3-Oxoadipyl-CoA -> Acetyl-CoA + Succinyl-CoA  (cytosol)
   Genes: G_MBLCLPDI_00057
Subsystem: Benzoate degradation

1. 5 carboxy 2 oxohept 3 enedioate decarboxylation
   H+ + 5-Carboxy-2-oxohept-3-enedioate -> CO2 + 2-Hydroxyhepta-2-4-dienedioate  (cytosol)
2. 2-oxo-hept-3-ene-1,7-dioate hydratase, EC 4.2.1.-
   H2O + 2-Oxohept-3-ene-1,7-dioate -> 2,4-Dihydroxyhept-2-enedioate  (cytosol)
   Genes: G_MBLCLPDI_00170
Subsystem: Tyrosine metabolism

1. Acetolactate decarboxylase, EC 4.1.1.5
   (S)-2-Acetolactate + H+ -> CO2 + R Acetoin  (cytosol)
   Genes: G_MBLCLPDI_00139
Subsystem: Carbohydrate Metabolism

1. Acetoin dehydrogenase
   CoA + NAD+ + R Acetoin -> Acetaldehyde + Acetyl-CoA + H+ + NADH  (cytosol)
   Genes: G_MBLCLPDI_00191
Subsystem: Alternate Carbon, Butanediol Metabolism

1. Acylphosphatase (2), EC 3.6.1.7
   Acetyl phosphate + H2O -> Acetate + H+ + Phosphate  (cytosol)
   Genes: G_MBLCLPDI_01357
Subsystem: Pyruvate Met

1. Adenylate kinase (d form)
   DAMP + DATP <-> 2 DADP  (cytosol)
   Genes: G_MBLCLPDI_01614
Subsystem: Nucleotides

1. Phosphoribosylaminoimidazole carboxylase  ATP dependent
   5-amino-1-(5-phospho-D-ribosyl)imidazole + ATP + CO2 + H2O -> 5-amino-1-(5-phospho-D-ribosyl)imidazole-4-carboxylate + ADP + 2 H+ + Phosphate  (cytosol)
   Genes: G_MBLCLPDI_00140 and G_MBLCLPDI_00141
Subsystem: Purine metabolism (De novo)

1. Alcohol dehydrogenase Propanal, EC 1.1.1.202
   H+ + NADH + Propanal <-> NAD+ + 1-Propanol  (cytosol)
   Genes: G_MBLCLPDI_01890
2. Methylmalonate-semialdehyde dehydrogenase (propanol), EC 1.2.1.87
   CoA + NAD+ + Propanal <-> H+ + NADH + Propanoyl-CoA  (cytosol)
   Genes: G_MBLCLPDI_01891
Subsystem: 1 2 Propanediol Catabolism

1. Aldehyde dehydrogenase  formaldehyde  NAD, EC 1.2.1.46
   Formaldehyde + H2O + NAD+ -> Formate + 2 H+ + NADH  (cytosol)
   Genes: G_MBLCLPDI_01747
Subsystem: Redox Metabolism

1. Adenosine 5'-phosphosulfate reductase;, EC 1.8.4.10
   Adenosine 5'-phosphosulfate + Reduced thioredoxin -> AMP + 2 H+ + Sulfite + Oxidized thioredoxin  (cytosol)
Subsystem: Sulfur metabolism

1. L-arginine transport via ABC system, EC 3.6.3.21
   ATP [cytosol] + H2O [cytosol] + L-Arginine [extracellular space] -> ADP [cytosol] + L-Arginine [cytosol] + H+ [cytosol] + Phosphate [cytosol]
   Genes: G_MBLCLPDI_00105 or G_MBLCLPDI_02018
2. L-lysine transport via ABC system, EC 3.6.3.21
   ATP [cytosol] + H2O [cytosol] + L-Lysine [extracellular space] -> ADP [cytosol] + H+ [cytosol] + L-Lysine [cytosol] + Phosphate [cytosol]
   Genes: G_MBLCLPDI_01657 or G_MBLCLPDI_02018
Subsystem: ATP-driven transport

1. Arginine/ornithine antiporter
   Ornithine [cytosol] + L-Arginine [extracellular space] <-> L-Arginine [cytosol] + Ornithine [extracellular space]
   Genes: G_MBLCLPDI_00496
Subsystem: ARG transport

1. Benzyl alcohol dehydrogenase, EC 1.1.1.90
   NAD+ + Benzyl alcohol <-> H+ + NADH + Benzaldehyde  (cytosol)
   Genes: G_MBLCLPDI_01735
2. Benzaldehyde dehydrogenase, EC 1.2.1.29
   H2O + NAD+ + Benzaldehyde -> 2 H+ + NADH + Benzoate  (cytosol)
Subsystem: Aromatic Compound degradation

1. CDP-Diacylglycerol pyrophostatase (Saureus)
   H2O + 0.02 CDPdiacylglycerol (Saureus) -> CMP + 2 H+ + 0.02 Phosphatidate (Saureus)  (cytosol)
2. CDP-Diacylglycerol synthetase (Saureus)
   CTP + H+ + 0.02 Phosphatidate (Saureus) <-> Diphosphate + 0.02 CDPdiacylglycerol (Saureus)  (cytosol)
   Genes: G_MBLCLPDI_00776
Subsystem: Lipid & Cell Wall Metabolism

1. Celluase
   2 H2O + Cellulose (n=6 repeating units) -> 3 Cellobiose  (cytosol)
Subsystem: Cellulose Metabolism

1. Chorismate transport inout via proton symport
   H+ [extracellular space] + Chorismate [extracellular space] <-> Chorismate [cytosol] + H+ [cytosol]
2. D sorbitol transport in via proton symport
   H+ [extracellular space] + D-Sorbitol [extracellular space] -> H+ [cytosol] + D-Sorbitol [cytosol]
Subsystem: Secondary transporters

1. Deoxyadenosine kinase, EC 2.7.1.76
   ATP + Deoxyadenosine -> ADP + DAMP + H+  (cytosol)
   Genes: G_MBLCLPDI_01425
2. Nucleoside diphosphate kinase  ATPIDP, EC 2.7.4.6
   ATP + IDP -> ADP + ITP  (cytosol)
   Genes: G_MBLCLPDI_00219
Subsystem: Purine metabolism

1. Dihydroneopterin aldolase
   Dihydroneopterin -> Glycolaldehyde + 2 Amino 4 hydroxy 6 hydroxymethyl 7 8 dihydropteridine  (cytosol)
   Genes: G_MBLCLPDI_01415 or G_MBLCLPDI_01416
2. Dihydropteroate synthase
   4-Aminobenzoate + 2 Amino 4 hydroxy 6 hydroxymethyl 7 8 dihydropteridine -> Dihydropteroate + H2O  (cytosol)
   Genes: G_MBLCLPDI_01411
Subsystem: Folate biosynthesis

1. 1,2-Dihydroxy-1,2-dihydrophenylacetyl-CoA Hydratase/Isomerase/Ketothiolase complex
   CoA + 2 H2O + 1,2-Dihydroxy-1,2-dihydrophenylacetyl-CoA -> (3S)-3-Hydroxyadipyl-CoA + Acetyl-CoA + H+ + H2  (cytosol)
Subsystem: Phenylacetyl-CoA pathway

1. GTP cyclohydrolase II
   GTP + 3 H2O -> Formate + 2 H+ + Diphosphate + 2 5 Diamino 6 hydroxy 4 5 phosphoribosylamino pyrimidine  (cytosol)
   Genes: G_MBLCLPDI_00966
2. Diaminohydroxyphosphoribosylaminopyrimidine deaminase
   H+ + H2O + 2 5 Diamino 6 hydroxy 4 5 phosphoribosylamino pyrimidine -> 5-Amino-6-(5'-phosphoribosylamino)uracil + Ammonium  (cytosol)
   Genes: G_MBLCLPDI_00964
Subsystem: Riboflavin metabolism

1. Decaprenyl synthase, EC 2.5.1.91
   Farnesyl diphosphate + 7 Isopentenyl diphosphate -> 7 Diphosphate + All trans Decaprenyl diphosphate  (cytosol)
2. Undecaprenyl-diphosphate synthase
   Isopentenyl diphosphate + All trans Decaprenyl diphosphate -> Diphosphate + Undecaprenyl diphosphate  (cytosol)
   Genes: G_MBLCLPDI_00775
Subsystem: Polyprenyl Metabolism

1. Fatty acid  CoA ligase  tetradecanoate
   ATP + CoA + Tetradecanoate (n-C14:0) -> AMP + Diphosphate + Tetradecanoyl-CoA (n-C14:0CoA)  (cytosol)
Subsystem: Fatty Acid Degradation

1. Fatty acid  CoA ligase  hexadecanoate, EC 6.2.1.3
   ATP + CoA + Hexadecanoate (n-C16:0) -> AMP + Palmitoyl-CoA (n-C16:0CoA) + Diphosphate  (cytosol)
Subsystem: Fatty acid activation

1. D Fructose 1 phosphate D glyceraldehyde 3 phosphate lyase, EC 4.1.2.13
   D-Fructose 1-phosphate <-> Dihydroxyacetone phosphate + D-Glyceraldehyde  (cytosol)
   Genes: G_MBLCLPDI_00256
2. D sorbitol dehydrogenase  D fructose producing, EC 1.1.1.15
   NAD+ + D-Sorbitol -> D-Fructose + H+ + NADH  (cytosol)
   Genes: G_MBLCLPDI_02022
Subsystem: Fructose and mannose metabolism

1. FmnRD dependent monooxygenase  methanesulfonate
   Methanesulfonate + O2 + Flavin mononucleotide reduced -> Formaldehyde + FMN + H+ + H2O + Sulfite  (cytosol)
Subsystem: Phosphate and sulfur

1. Flavodoxin reductase (NADPH)
   2 Flavodoxin semi oxidized + NADPH -> 2 Flavodoxin reduced + H+ + NADP+  (cytosol)
Subsystem: Iron uptake and metabolism

1. Ferredoxin---NADP+ reductase, EC 1.18.1.2
   H+ + NADP+ + 2 Reduced ferredoxin <-> NADPH + 2 Oxidized ferredoxin  (cytosol)
   Genes: G_MBLCLPDI_01883
Subsystem: Photosynthesis

1. Galactose 1 phosphate uridylyltransferase, EC 2.7.7.64
   Alpha-D-Galactose 1-phosphate + H+ + UTP <-> Diphosphate + UDPgalactose  (cytosol)
   Genes: G_MBLCLPDI_01932
2. Raffinose galactohydrolase, EC 3.2.1.22
   H2O + Raffinose -> D-Galactose + Sucrose  (cytosol)
   Genes: G_MBLCLPDI_00997
Subsystem: Galactose metabolism

1. Glycine-cleavage complex, EC 1.4.4.2
   Glycine + H+ + Lipoylprotein -> CO2 + S Aminomethyldihydrolipoylprotein  (cytosol)
   Genes: G_MBLCLPDI_00191 or (G_MBLCLPDI_00191 and G_MBLCLPDI_00524)
2. 2-Oxobutanoate dehydrogenase, cytosolic
   2-Oxobutanoate + CoA + NAD+ -> CO2 + NADH + Propanoyl-CoA  (cytosol)
   Genes: G_MBLCLPDI_00191
Subsystem: Glycine, serine and threonine metabolism

1. Glycine cleavage complex, EC 2.1.2.10
   5,6,7,8-Tetrahydrofolate + S Aminomethyldihydrolipoylprotein -> 5,10-Methylenetetrahydrofolate + Ammonium + Dihydrolipolprotein  (cytosol)
Subsystem: One carbon pool by folate

1. Glutamine synthetase, EC 6.3.1.2
   ATP + L-Glutamate + Ammonium -> ADP + L-Glutamine + H+ + Phosphate  (cytosol)
   Genes: G_MBLCLPDI_01337
2. Glutaminase, EC 6.3.5.5
   L-Glutamine + H2O -> L-Glutamate + Ammonium  (cytosol)
   Genes: G_MBLCLPDI_01389
Subsystem: Glutamate metabolism

1. 4-aminobutyrate/glutamate antiport
   4-Aminobutanoate [cytosol] + L-Glutamate [extracellular space] <-> L-Glutamate [cytosol] + 4-Aminobutanoate [extracellular space]
Subsystem: Putative Transporters

1. Glycolate oxidase, EC 1.1.3.15
   Glycolate + O2 -> Glyoxylate + Hydrogen peroxide  (cytosol)
2. Glyoxylate dehydrogenase, EC 1.2.3.5
   Glyoxylate + H2O + O2 -> H+ + Hydrogen peroxide + Oxalate  (cytosol)
Subsystem: Glyoxylate and dicarboxylate metabolism

1. Glycerate kinase, EC 2.7.1.31
   ATP + (R)-Glycerate -> 3-Phospho-D-glycerate + ADP + H+  (cytosol)
   Genes: G_MBLCLPDI_00704
Subsystem: Glyoxylate Metabolism

1. Glyoxalase I; Ni-dependent, EC 4.4.1.5
   (R)-S-Lactoylglutathione <-> Reduced glutathione + Methylglyoxal  (cytosol)
Subsystem: Calvin cycle/Pentose phosphate pathway

1. B-ketoacyl synthetase (n-C14:0), EC 2.3.1.41
   Acetyl-CoA + 17 H+ + 6 Malonyl-CoA + 12 NADPH -> 6 CO2 + 7 CoA + 5 H2O + 12 NADP+ + Tetradecanoate (n-C14:0)  (cytosol)
   Genes: (G_MBLCLPDI_01077 and G_MBLCLPDI_01083 and G_MBLCLPDI_01084) or (G_MBLCLPDI_01081 and G_MBLCLPDI_01083 and G_MBLCLPDI_01084)
Subsystem: Lipids

1. B-ketoacyl synthetase (palmitate, n-C16:0), EC 2.3.1.85
   Acetyl-CoA + 20 H+ + 7 Malonyl-CoA + 14 NADPH -> 7 CO2 + 8 CoA + 6 H2O + Hexadecanoate (n-C16:0) + 14 NADP+  (cytosol)
   Genes: (G_MBLCLPDI_01077 and G_MBLCLPDI_01083 and G_MBLCLPDI_01084) or (G_MBLCLPDI_01081 and G_MBLCLPDI_01083 and G_MBLCLPDI_01084)
Subsystem: Fatty acid elongation

1. Myo Inositol 1 phosphate synthase, EC 5.5.1.4
   D-Glucose 6-phosphate -> 1D-myo-Inositol 1-phosphate  (cytosol)
Subsystem: Inositol phosphate metabolism

1. Methylmalonate-semialdehyde dehydrogenase (malonic semialdehyde), EC 1.2.1.27
   CoA + Malonate semialdehyde + NAD+ -> Acetyl-CoA + CO2 + NADH  (cytosol)
Subsystem: Inositol Metabolism

1. Mannitol dehydrogenase (fructose), EC 1.1.1.67
   NAD+ + D-Mannitol -> D-Fructose + H+ + NADH  (cytosol)
   Genes: G_MBLCLPDI_02022
2. Mannitol dehydrogenase, EC 1.1.1.255
   NAD+ + D-Mannitol <-> H+ + D-Mannose + NADH  (cytosol)
   Genes: G_MBLCLPDI_02022
Subsystem: Mannitol Metabolism

1. 5,10-methylenetetrahydrofolate reductase (Ferredoxin) Electron bifurcating
   H+ + 5,10-Methylenetetrahydrofolate + 2 NADH + Ferredoxin (oxidized form 4:2) <-> 5-Methyltetrahydrofolate + 2 NAD+ + Ferredoxin (reduced form 4:2)  (cytosol)
Subsystem: Wood Ljungadhl Pathway

1. NADH dehydrogenase (ubiquinone-8 & 3.5 protons), EC 1.6.5.3
   4.5 H+ [cytosol] + NADH [cytosol] + Ubiquinone-8 [cytosol] -> NAD+ [cytosol] + Ubiquinol-8 [cytosol] + 3.5 H+ [extracellular space]
   Genes: G_MBLCLPDI_00559 and G_MBLCLPDI_01420
Subsystem: Oxidoreduction of electron transfer metabolites

1. NAPRTase, EC 2.4.2.11
   H+ + Nicotinate + 5-Phospho-alpha-D-ribose 1-diphosphate -> Nicotinate D-ribonucleotide + Diphosphate  (cytosol)
   Genes: G_MBLCLPDI_00168 or G_MBLCLPDI_00310
Subsystem: Nicotinate and nicotinamide metabolism

1. Nucleoside-triphosphatase (ATP), EC 3.6.4.9
   ATP + H2O -> ADP + H+ + Phosphate  (cytosol)
   Genes: G_MBLCLPDI_00286 or G_MBLCLPDI_00791 or G_MBLCLPDI_01300
2. ATP maintenance requirement, EC 3.6.1.15, 3.6.1.3, 3.6.1.5
   ATP + H2O -> ADP + H+ + Phosphate  (cytosol)
   Genes: unknown gene
Subsystem: Biomass and maintenance functions

1. 2-oxoisovalerate dehydrogenase (acylating; 3-methyl-2-oxobutanoate), EC 1.2.1.25
   3-Methyl-2-oxobutanoate + CoA + NAD+ -> CO2 + NADH + Isobutyryl-CoA  (cytosol)
   Genes: G_MBLCLPDI_00191
2. 2-oxoisovalerate dehydrogenase (acylating; 3-methyl-2-oxopentanoate), EC 1.2.1.25
   (S)-3-Methyl-2-oxopentanoate + CoA + NAD+ -> CO2 + NADH + 2-Methylbutanoyl-CoA  (cytosol)
   Genes: G_MBLCLPDI_00191
Subsystem: Valine, leucine and isoleucine degradation

1. Ornithine transport via ABC system, EC 3.6.3.21
   ATP [cytosol] + H2O [cytosol] + Ornithine [extracellular space] -> ADP [cytosol] + H+ [cytosol] + Ornithine [cytosol] + Phosphate [cytosol]
   Genes: G_MBLCLPDI_02018 or (G_MBLCLPDI_00323 and G_MBLCLPDI_02018)
Subsystem: ORN transport

1. Pyruvate dehydrogenase (lipoamide), EC 1.2.4.1
   H+ + Pyruvate + Lipoamide -> CO2 + S-Acetyldihydrolipoamide  (cytosol)
   Genes: G_MBLCLPDI_00191
2. Pyruvate dehydrogenase (dihydrolipoamide) reversible, EC 2.3.1.12
   CoA + S-Acetyldihydrolipoamide <-> Acetyl-CoA + Dihydrolipoamide  (cytosol)
Subsystem: Gluconeogenesis

1. Pyruvate dehydrogenase (dihydrolipoamide dehydrogenase) reversible, EC 1.8.1.4
   NAD+ + Dihydrolipoamide -> H+ + NADH + Lipoamide  (cytosol)
   Genes: G_MBLCLPDI_00191 or G_MBLCLPDI_00716
Subsystem: TCA cycle

1. Phenylacetyl-CoA oxygenase/reductase
   H2 + O2 + Phenylacetyl-CoA -> 1,2-Dihydroxy-1,2-dihydrophenylacetyl-CoA  (cytosol)
   Genes: G_MBLCLPDI_00989 and G_MBLCLPDI_00990
Subsystem: Phenylalanine metabolism

1. Pyridoxal-5-phosphate synthase
   Glyceraldehyde 3-phosphate + L-Glutamine + Alpha-D-Ribose 5-phosphate -> L-Glutamate + H+ + 3 H2O + Phosphate + Pyridoxal 5'-phosphate  (cytosol)
Subsystem: Amino Acid Metabolism

1. Purine nucleoside phosphorylase, EC 2.4.2.1
   Phosphate + N Ribosylnicotinamide C11H15N2O5 <-> H+ + Nicotinamide + Alpha-D-Ribose 1-phosphate  (cytosol)
   Genes: G_MBLCLPDI_00120
Subsystem: NAD Metabolism

1. Polyphosphate kinase
   ATP + Diphosphate -> ADP + Inorganic triphosphate  (cytosol)
   Genes: G_MBLCLPDI_00015 or G_MBLCLPDI_00366
2. Polyphosphate kinase
   ATP + Phosphate -> ADP + Diphosphate  (cytosol)
   Genes: G_MBLCLPDI_00015
Subsystem: Respiration

1. Phosphoribosylpyrophosphate synthetase, EC 2.7.6.1
   ATP + Alpha-D-Ribose 5-phosphate <-> AMP + H+ + 5-Phospho-alpha-D-ribose 1-diphosphate  (cytosol)
   Genes: G_MBLCLPDI_00239
Subsystem: Histidine metabolism

1. Pyridoxal oxidase, EC 1.4.3.5
   2 Hydrogen peroxide + Pyridoxamine -> 2 H2O + Ammonium + 0.5 O2 + Pyridoxal  (cytosol)
Subsystem: Pyridoxine Metabolism

1. Raffinose hydrolyzing enzyme, EC 3.2.1.26
   H2O + Raffinose -> D-Fructose + Melibiose  (cytosol)
   Genes: G_MBLCLPDI_01855
Subsystem: Raffinose Metabolism

1. SHCHCS
   Isochorismate + Succinic semialdehyde -> 2-Succinyl-6-hydroxy-2,4-cyclohexadiene-1-carboxylate + Pyruvate  (cytosol)
Subsystem: Cofactor Metabolism

1. DTDP-4-dehydrorhamnose reductase, EC 1.1.1.133
   DTDP-L-rhamnose + NADP+ <-> DTDP-4-dehydro-6-deoxy-L-mannose + H+ + NADPH  (cytosol)
   Genes: G_MBLCLPDI_01180
Subsystem: Lipopolysaccharide biosynthesis

1. Hydrogen peroxide reductase (thioredoxin), EC 1.11.1.16
   Hydrogen peroxide + Reduced thioredoxin -> 2 H2O + Oxidized thioredoxin  (cytosol)
   Genes: G_MBLCLPDI_00589 or G_MBLCLPDI_01199 or G_MBLCLPDI_01983 or (G_MBLCLPDI_01199 and G_MBLCLPDI_01387)
Subsystem: Cofactor and Prosthetic Group Metabolism

1. Thiaminase, EC 3.5.99.2
   H2O + Thiamin -> 4-Amino-5-hydroxymethyl-2-methylpyrimidine + 4-Methyl-5-(2-hydroxyethyl)-thiazole + H+  (cytosol)
Subsystem: Thiamine metabolism

1. Tryptophan transaminase, EC 2.6.1.27
   2-Oxoglutarate + L-Tryptophan <-> L-Glutamate + Indolepyruvate  (cytosol)
   Genes: G_MBLCLPDI_00338 or G_MBLCLPDI_01534
Subsystem: Tryptophan metabolism

1. UDP-N-acetyl-D-glucosamine 2-epimerase (Hydrolysis), EC 5.1.3.7
   H2O + UDP-N-acetyl-D-glucosamine -> N-Acetyl-D-mannosamine + H+ + UDP  (cytosol)
   Genes: G_MBLCLPDI_00341 or G_MBLCLPDI_01539
Subsystem: Aminosugar metabolism